Glycerophospholipid metabolism in Blastococcus endophyticus DSM 45413
Subsystem of EMBL GEMs Blastococcus endophyticus DSM 45413, a genome-scale metabolic model of Blastococcus endophyticus DSM 45413. It holds 64 reactions and 19 genes.
The model file names no subsystems; reactions are grouped by the subsystem or pathway that their identifiers have in BiGG, VMH, KEGG or MetaCyc, so a group may be only a fragment of its pathway.

1. 2-acyl-glycerophospho-ethanolamine acyltransferase (n-C12:0) (2AGPEAT120)
   2-Acyl-sn-glycero-3-phosphoethanolamine (n-C12:0) + ATP + Dodecanoate (n-C12:0) → AMP + Phosphatidylethanolamine (didodecanoyl, n-C12:0) + Diphosphate  (cytosol)
   Genes: WP_091945871.1

2. 2-acyl-glycerophospho-ethanolamine acyltransferase (n-C14:0) (2AGPEAT140)
   2-Acyl-sn-glycero-3-phosphoethanolamine (n-C14:0) + ATP + Tetradecanoate (n-C14:0) → AMP + Phosphatidylethanolamine (ditetradecanoyl, n-C14:0) + Diphosphate  (cytosol)
   Genes: WP_091945871.1

3. 2-acyl-glycerophospho-ethanolamine acyltransferase (n-C14:1) (2AGPEAT141)
   2-Acyl-sn-glycero-3-phosphoethanolamine (n-C14:1) + ATP + Tetradecenoate (n-C14:1) → AMP + Phosphatidylethanolamine (ditetradec-7-enoyl, n-C14:1) + Diphosphate  (cytosol)
   Genes: WP_091945871.1

4. 2-acyl-glycerophospho-ethanolamine acyltransferase (n-C18:1) (2AGPEAT181)
   2-Acyl-sn-glycero-3-phosphoethanolamine (n-C18:1) + ATP + Octadecenoate (n-C18:1) → AMP + Phosphatidylethanolamine (dioctadec-11-enoyl, n-C18:1) + Diphosphate  (cytosol)
   Genes: WP_091945871.1

5. 2-acyl-glycerophospho-glycerol acyltransferase (n-C12:0) (2AGPGAT120)
   2-Acyl-sn-glycero-3-phosphoglycerol (n-C12:0) + ATP + Dodecanoate (n-C12:0) → AMP + Phosphatidylglycerol (didodecanoyl, n-C12:0) + Diphosphate  (cytosol)
   Genes: WP_091945871.1

6. 2-acyl-glycerophospho-glycerol acyltransferase (n-C14:0) (2AGPGAT140)
   2-Acyl-sn-glycero-3-phosphoglycerol (n-C14:0) + ATP + Tetradecanoate (n-C14:0) → AMP + Phosphatidylglycerol (ditetradecanoyl, n-C14:0) + Diphosphate  (cytosol)
   Genes: WP_091945871.1

7. 2-acyl-glycerophospho-glycerol acyltransferase (n-C14:1) (2AGPGAT141)
   2-Acyl-sn-glycero-3-phosphoglycerol (n-C14:1) + ATP + Tetradecenoate (n-C14:1) → AMP + Phosphatidylglycerol (ditetradec-7-enoyl, n-C14:1) + Diphosphate  (cytosol)
   Genes: WP_091945871.1

8. 2-acyl-glycerophospho-glycerol acyltransferase (n-C18:1) (2AGPGAT181)
   2-Acyl-sn-glycero-3-phosphoglycerol (n-C18:1) + ATP + Octadecenoate (n-C18:1) → AMP + Phosphatidylglycerol (dioctadec-11-enoyl, n-C18:1) + Diphosphate  (cytosol)
   Genes: WP_091945871.1

9. Diacylglycerol kinase (n-C16:0) (DAGK160), EC 2.7.1.107
   1,2-Diacyl-sn-glycerol (dihexadecanoyl, n-C16:0) + ATP → ADP + H+ + 1,2-dihexadecanoyl-sn-glycerol 3-phosphate  (cytosol)
   Genes: WP_091945623.1

10. CDP-diacylglycerol synthetase (n-C16:0) (DASYN160), EC 2.7.7.41
   CTP + H+ + 1,2-dihexadecanoyl-sn-glycerol 3-phosphate → CDP-1,2-dihexadecanoylglycerol + Diphosphate  (cytosol)
   Genes: WP_091942995.1 or WP_091943375.1

11. CDPPT160
   CDP-1,2-dihexadecanoylglycerol + Myo-Inositol → CMP + H+ + Phosphatidyl 1D myo inositol  (cytosol)
   Genes: WP_091943676.1

12. Phosphatidylglycerol synthase (n-C16:0) (PGSA160), EC 2.7.8.5
   CDP-1,2-dihexadecanoylglycerol + Glycerol 3-phosphate → CMP + H+ + Phosphatidylglycerophosphate (dihexadecanoyl, n-C16:0)  (cytosol)
   Genes: WP_091942927.1 or WP_091946712.1

13. Phosphatidylserine syntase (n-C16:0) (PSSA160), EC 2.7.8.8
   CDP-1,2-dihexadecanoylglycerol + L-Serine → CMP + H+ + Phosphatidylserine (dihexadecanoyl, n-C16:0)  (cytosol)
   Genes: WP_091943312.1

14. Phosphatidylserine decarboxylase (n-C16:0) (PSD160), EC 4.1.1.65
   H+ + Phosphatidylserine (dihexadecanoyl, n-C16:0) → CO2 + Phosphatidylethanolamine (dihexadecanoyl, n-C16:0)  (cytosol)
   Genes: WP_091943310.1

15. Diacylglycerol kinase (n-C18:1) (DAGK181)
   1,2-Diacyl-sn-glycerol (dioctadec-11-enoyl, n-C18:1) + ATP → ADP + H+ + 1,2-dioctadec-11-enoyl-sn-glycerol 3-phosphate  (cytosol)

16. CDP-diacylglycerol synthetase (n-C18:1) (DASYN181), EC 2.7.7.41
   CTP + H+ + 1,2-dioctadec-11-enoyl-sn-glycerol 3-phosphate → CDP-1,2-dioctadec-11-enoylglycerol + Diphosphate  (cytosol)
   Genes: WP_091943375.1

17. Phosphatidylserine syntase (n-C18:1) (PSSA181), EC 2.7.8.8
   CDP-1,2-dioctadec-11-enoylglycerol + L-Serine → CMP + H+ + Phosphatidylserine (dioctadec-11-enoyl, n-C18:1)  (cytosol)
   Genes: WP_091943312.1

18. Phosphatidylserine decarboxylase (n-C18:1) (PSD181), EC 4.1.1.65
   H+ + Phosphatidylserine (dioctadec-11-enoyl, n-C18:1) → CO2 + Phosphatidylethanolamine (dioctadec-11-enoyl, n-C18:1)  (cytosol)
   Genes: WP_091943310.1

19. Lysophospholipase L2 (2-acylglycerophosphoethanolamine, n-C16:0) (LPLIPAL2E160), EC 3.1.1.5
   2-Acyl-sn-glycero-3-phosphoethanolamine (n-C16:0) + H2O → Sn-Glycero-3-phosphoethanolamine + H+ + Hexadecanoate (n-C16:0)  (cytosol)
   Genes: WP_091938992.1

20. Glycerophosphodiester phosphodiesterase (Glycerophosphoethanolamine) (GPDDA2), EC 3.1.4.46
   Sn-Glycero-3-phosphoethanolamine + H2O → Ethanolamine + Glycerol 3-phosphate + H+  (cytosol)
   Genes: WP_091942920.1 or WP_091944523.1

21. Glycerol-3-phosphate acyltransferase (C16:0) (G3PAT160), EC 2.3.1.15
   Glycerol 3-phosphate + Palmitoyl-ACP (n-C16:0ACP) → 1-hexadecanoyl-sn-glycerol 3-phosphate + Acyl carrier protein  (cytosol)

22. 1-hexadecanoyl-sn-glycerol 3-phosphate O-acyltransferase (n-C16:0) (AGPAT160), EC 2.3.1.51
   1-hexadecanoyl-sn-glycerol 3-phosphate + Palmitoyl-ACP (n-C16:0ACP) → Acyl carrier protein + 1,2-dihexadecanoyl-sn-glycerol 3-phosphate  (cytosol)
   Genes: WP_091942917.1 or WP_091947131.1

23. Glycerol-3-phosphate acyltransferase (C16:1) (G3PAT161), EC 2.3.1.15
   Glycerol 3-phosphate + Cis-hexadec-9-enoyl-[acyl-carrier protein] (n-C16:1) → 1-hexadec-9-enoyl-sn-glycerol 3-phosphate + Acyl carrier protein  (cytosol)

24. 1-hexadec-7-enoyl-sn-glycerol 3-phosphate O-acyltransferase (n-C16:1) (AGPAT161), EC 2.3.1.51
   1-hexadec-9-enoyl-sn-glycerol 3-phosphate + Cis-hexadec-9-enoyl-[acyl-carrier protein] (n-C16:1) → Acyl carrier protein + 1,2-dihexadec-9-enoyl-sn-glycerol 3-phosphate  (cytosol)
   Genes: WP_091942917.1

25. CDP-diacylglycerol synthetase (n-C16:1) (DASYN161), EC 2.7.7.41
   CTP + H+ + 1,2-dihexadec-9-enoyl-sn-glycerol 3-phosphate → CDP-1,2-dihexadec-9-enoylglycerol + Diphosphate  (cytosol)
   Genes: WP_091943375.1

26. Phosphatidylserine syntase (n-C16:1) (PSSA161), EC 2.7.8.8
   CDP-1,2-dihexadec-9-enoylglycerol + L-Serine → CMP + H+ + Phosphatidylserine (dihexadec-9-enoyl, n-C16:1)  (cytosol)
   Genes: WP_091943312.1

27. Phosphatidylserine decarboxylase (n-C16:1) (PSD161), EC 4.1.1.65
   H+ + Phosphatidylserine (dihexadec-9-enoyl, n-C16:1) → CO2 + Phosphatidylethanolamine (dihexadec-9enoyl, n-C16:1)  (cytosol)
   Genes: WP_091943310.1

28. Glycerol-3-phosphate acyltransferase (C18:0) (G3PAT180), EC 2.3.1.15
   Glycerol 3-phosphate + Octadecanoyl-ACP (n-C18:0ACP) → 1-octadecanoyl-sn-glycerol 3-phosphate + Acyl carrier protein  (cytosol)

29. 1-octadecanoyl-sn-glycerol 3-phosphate O-acyltransferase (n-C18:0) (AGPAT180), EC 2.3.1.51
   1-octadecanoyl-sn-glycerol 3-phosphate + Octadecanoyl-ACP (n-C18:0ACP) → Acyl carrier protein + 1,2-dioctadecanoyl-sn-glycerol 3-phosphate  (cytosol)
   Genes: WP_091942917.1

30. CDP-diacylglycerol synthetase (n-C18:0) (DASYN180), EC 2.7.7.41
   CTP + H+ + 1,2-dioctadecanoyl-sn-glycerol 3-phosphate → CDP-1,2-dioctadecanoylglycerol + Diphosphate  (cytosol)
   Genes: WP_091943375.1

31. Phosphatidylserine syntase (n-C18:0) (PSSA180), EC 2.7.8.8
   CDP-1,2-dioctadecanoylglycerol + L-Serine → CMP + H+ + Phosphatidylserine (dioctadecanoyl, n-C18:0)  (cytosol)
   Genes: WP_091943312.1

32. Phosphatidylserine decarboxylase (n-C18:0) (PSD180), EC 4.1.1.65
   H+ + Phosphatidylserine (dioctadecanoyl, n-C18:0) → CO2 + Phosphatidylethanolamine (dioctadecanoyl, n-C18:0)  (cytosol)
   Genes: WP_091943310.1

33. Glycerol-3-phosphate acyltransferase (C18:1) (G3PAT181), EC 2.3.1.15
   Glycerol 3-phosphate + Cis-octadec-11-enoyl-[acyl-carrier protein] (n-C18:1) → 1-octadec-11-enoyl-sn-glycerol 3-phosphate + Acyl carrier protein  (cytosol)

34. 1-octadec-7-enoyl-sn-glycerol 3-phosphate O-acyltransferase (n-C18:1) (AGPAT181), EC 2.3.1.51
   1-octadec-11-enoyl-sn-glycerol 3-phosphate + Cis-octadec-11-enoyl-[acyl-carrier protein] (n-C18:1) → Acyl carrier protein + 1,2-dioctadec-11-enoyl-sn-glycerol 3-phosphate  (cytosol)
   Genes: WP_091942917.1

35. Glycerol-3-phosphate dehydrogenase (NAD) (G3PD1), EC 1.1.1.94
   Glycerol 3-phosphate + NAD+ ⇌ Dihydroxyacetone phosphate + H+ + NADH  (cytosol)
   Genes: WP_091941507.1 or WP_091943092.1 or WP_091947580.1 or WP_091949276.1

36. 2-acyl-glycerophospho-ethanolamine acyltransferase (n-C16:0) (2AGPEAT160), EC 2.3.1.40
   2-Acyl-sn-glycero-3-phosphoethanolamine (n-C16:0) + ATP + Hexadecanoate (n-C16:0) → AMP + Phosphatidylethanolamine (dihexadecanoyl, n-C16:0) + Diphosphate  (cytosol)
   Genes: WP_091945871.1

37. 2-acyl-glycerophospho-glycerol acyltransferase (n-C16:0) (2AGPGAT160)
   2-Acyl-sn-glycero-3-phosphoglycerol (n-C16:0) + ATP + Hexadecanoate (n-C16:0) → AMP + Phosphatidylglycerol (dihexadecanoyl, n-C16:0) + Diphosphate  (cytosol)
   Genes: WP_091945871.1

38. Lysophospholipase L2 (2-acylglycerophosphoethanolamine, n-C16:1) (LPLIPAL2E161)
   2-Acyl-sn-glycero-3-phosphoethanolamine (n-C16:1) + H2O → Sn-Glycero-3-phosphoethanolamine + H+ + Hexadecenoate (n-C16:1)  (cytosol)

39. 2-acyl-glycerophospho-ethanolamine acyltransferase (n-C16:1) (2AGPEAT161)
   2-Acyl-sn-glycero-3-phosphoethanolamine (n-C16:1) + ATP + Hexadecenoate (n-C16:1) → AMP + Phosphatidylethanolamine (dihexadec-9enoyl, n-C16:1) + Diphosphate  (cytosol)
   Genes: WP_091945871.1

40. 2-acyl-glycerophospho-glycerol acyltransferase (n-C16:1) (2AGPGAT161)
   2-Acyl-sn-glycero-3-phosphoglycerol (n-C16:1) + ATP + Hexadecenoate (n-C16:1) → AMP + Phosphatidylglycerol (dihexadec-9-enoyl, n-C16:1) + Diphosphate  (cytosol)
   Genes: WP_091945871.1

41. Lysophospholipase L2 (2-acylglycerophosphoethanolamine, n-C18:0) (LPLIPAL2E180), EC 3.1.1.5
   2-Acyl-sn-glycero-3-phosphoethanolamine (n-C18:0) + H2O → Sn-Glycero-3-phosphoethanolamine + H+ + Octadecanoate (n-C18:0)  (cytosol)
   Genes: WP_091938992.1

42. 2-acyl-glycerophospho-ethanolamine acyltransferase (n-C18:0) (2AGPEAT180), EC 2.3.1.40
   2-Acyl-sn-glycero-3-phosphoethanolamine (n-C18:0) + ATP + Octadecanoate (n-C18:0) → AMP + Phosphatidylethanolamine (dioctadecanoyl, n-C18:0) + Diphosphate  (cytosol)
   Genes: WP_091945871.1

43. 2-acyl-glycerophospho-glycerol acyltransferase (n-C18:0) (2AGPGAT180)
   2-Acyl-sn-glycero-3-phosphoglycerol (n-C18:0) + ATP + Octadecanoate (n-C18:0) → AMP + Phosphatidylglycerol (dioctadecanoyl, n-C18:0) + Diphosphate  (cytosol)
   Genes: WP_091945871.1

44. Phosphatidate phosphatase (periplasmic, n-C18:1) (PAPA181pp)
   H2O + 1,2-dioctadec-11-enoyl-sn-glycerol 3-phosphate → 1,2-Diacyl-sn-glycerol (dioctadec-11-enoyl, n-C18:1) + Phosphate  (periplasm)

45. Phosphatidylglycerol phosphate phosphatase (periplasm, n-C16:0) (PGPP160pp), EC 3.1.3.27
   H2O + Phosphatidylglycerophosphate (dihexadecanoyl, n-C16:0) → Phosphatidylglycerol (dihexadecanoyl, n-C16:0) + Phosphate  (periplasm)

46. Cardiolipin synthase (periplasmic, n-C16:0) (CLPNS160pp)
   2 Phosphatidylglycerol (dihexadecanoyl, n-C16:0) ⇌ Cardiolipin (tetrahexadecanoyl, n-C16:0) + Glycerol  (periplasm)
   Genes: WP_091939609.1

47. Cardiolipin hydrolase (periplasm, n-C16:0) (CLPNH160pp)
   Cardiolipin (tetrahexadecanoyl, n-C16:0) + H2O → H+ + 1,2-dihexadecanoyl-sn-glycerol 3-phosphate + Phosphatidylglycerol (dihexadecanoyl, n-C16:0)  (periplasm)

48. Phosphatidate phosphatase (periplasmic, n-C16:0) (PAPA160pp), EC 3.1.3.4
   H2O + 1,2-dihexadecanoyl-sn-glycerol 3-phosphate → 1,2-Diacyl-sn-glycerol (dihexadecanoyl, n-C16:0) + Phosphate  (periplasm)

49. Phospholipase A1 (phosphatidylglycerol, n-C16:0) (periplasm) (PLIPA1G160pp)
   H2O + Phosphatidylglycerol (dihexadecanoyl, n-C16:0) → 2-Acyl-sn-glycero-3-phosphoglycerol (n-C16:0) + H+ + Hexadecanoate (n-C16:0)  (periplasm)

50. Phospholipase A1 (phosphatidylethanolamine, n-C12:0) (periplasm) (PLIPA1E120pp)
   H2O + Phosphatidylethanolamine (didodecanoyl, n-C12:0) → 2-Acyl-sn-glycero-3-phosphoethanolamine (n-C12:0) + Dodecanoate (n-C12:0) + H+  (periplasm)

51. Phospholipase A1 (phosphatidylethanolamine, n-C14:0) (periplasm) (PLIPA1E140pp)
   H2O + Phosphatidylethanolamine (ditetradecanoyl, n-C14:0) → 2-Acyl-sn-glycero-3-phosphoethanolamine (n-C14:0) + H+ + Tetradecanoate (n-C14:0)  (periplasm)

52. Phospholipase A1 (phosphatidylethanolamine, n-C14:1) (periplasm) (PLIPA1E141pp)
   H2O + Phosphatidylethanolamine (ditetradec-7-enoyl, n-C14:1) → 2-Acyl-sn-glycero-3-phosphoethanolamine (n-C14:1) + H+ + Tetradecenoate (n-C14:1)  (periplasm)

53. Phospholipase A1 (phosphatidylethanolamine, n-C16:0) (periplasm) (PLIPA1E160pp), EC 3.1.1.32
   H2O + Phosphatidylethanolamine (dihexadecanoyl, n-C16:0) → 2-Acyl-sn-glycero-3-phosphoethanolamine (n-C16:0) + H+ + Hexadecanoate (n-C16:0)  (periplasm)

54. Phospholipase A1 (phosphatidylethanolamine, n-C16:1) (periplasm) (PLIPA1E161pp)
   H2O + Phosphatidylethanolamine (dihexadec-9enoyl, n-C16:1) → 2-Acyl-sn-glycero-3-phosphoethanolamine (n-C16:1) + H+ + Hexadecenoate (n-C16:1)  (periplasm)

55. Phospholipase A1 (phosphatidylethanolamine, n-C18:0) (periplasm) (PLIPA1E180pp), EC 3.1.1.32
   H2O + Phosphatidylethanolamine (dioctadecanoyl, n-C18:0) → 2-Acyl-sn-glycero-3-phosphoethanolamine (n-C18:0) + H+ + Octadecanoate (n-C18:0)  (periplasm)

56. Phospholipase A1 (phosphatidylethanolamine, n-C18:1) (periplasm) (PLIPA1E181pp)
   H2O + Phosphatidylethanolamine (dioctadec-11-enoyl, n-C18:1) → 2-Acyl-sn-glycero-3-phosphoethanolamine (n-C18:1) + H+ + Octadecenoate (n-C18:1)  (periplasm)

57. Phospholipase A1 (phosphatidylglycerol, n-C12:0) (periplasm) (PLIPA1G120pp)
   H2O + Phosphatidylglycerol (didodecanoyl, n-C12:0) → 2-Acyl-sn-glycero-3-phosphoglycerol (n-C12:0) + Dodecanoate (n-C12:0) + H+  (periplasm)

58. Phospholipase A1 (phosphatidylglycerol, n-C14:0) (periplasm) (PLIPA1G140pp)
   H2O + Phosphatidylglycerol (ditetradecanoyl, n-C14:0) → 2-Acyl-sn-glycero-3-phosphoglycerol (n-C14:0) + H+ + Tetradecanoate (n-C14:0)  (periplasm)

59. Phospholipase A1 (phosphatidylglycerol, n-C14:1) (periplasm) (PLIPA1G141pp)
   H2O + Phosphatidylglycerol (ditetradec-7-enoyl, n-C14:1) → 2-Acyl-sn-glycero-3-phosphoglycerol (n-C14:1) + H+ + Tetradecenoate (n-C14:1)  (periplasm)

60. Phospholipase A1 (phosphatidylglycerol, n-C16:1) (periplasm) (PLIPA1G161pp)
   H2O + Phosphatidylglycerol (dihexadec-9-enoyl, n-C16:1) → 2-Acyl-sn-glycero-3-phosphoglycerol (n-C16:1) + H+ + Hexadecenoate (n-C16:1)  (periplasm)

61. Phospholipase A1 (phosphatidylglycerol, n-C18:0) (periplasm) (PLIPA1G180pp)
   H2O + Phosphatidylglycerol (dioctadecanoyl, n-C18:0) → 2-Acyl-sn-glycero-3-phosphoglycerol (n-C18:0) + H+ + Octadecanoate (n-C18:0)  (periplasm)

62. Phospholipase A1 (phosphatidylglycerol, n-C18:1) (periplasm) (PLIPA1G181pp)
   H2O + Phosphatidylglycerol (dioctadec-11-enoyl, n-C18:1) → 2-Acyl-sn-glycero-3-phosphoglycerol (n-C18:1) + H+ + Octadecenoate (n-C18:1)  (periplasm)

63. Phospholipase A2 (phosphatidylethanolamine, n-C18:1) (periplasm) (PLIPA2E181pp)
   H2O + Phosphatidylethanolamine (dioctadec-11-enoyl, n-C18:1) → 1-Acyl-sn-glycero-3-phosphoethanolamine (n-C18:1) + H+ + Octadecenoate (n-C18:1)  (periplasm)

64. Lysophospholipase L1 (2-acylglycerophosphoethanolamine, n-C18:1) (periplasm) (LPLIPAL1E181pp)
   1-Acyl-sn-glycero-3-phosphoethanolamine (n-C18:1) + H2O → Sn-Glycero-3-phosphoethanolamine + H+ + Octadecenoate (n-C18:1)  (periplasm)

Genes: WP_091945871.1, WP_091942917.1, WP_091947131.1, WP_091943676.1, WP_091939609.1, WP_091945623.1, WP_091942995.1, WP_091943375.1, WP_091941507.1, WP_091943092.1, WP_091947580.1, WP_091949276.1, WP_091942920.1, WP_091944523.1, WP_091938992.1, WP_091942927.1, WP_091946712.1, WP_091943310.1, WP_091943312.1